GCA_025147325.1 (dienerlab/2026_strain_course): adenosylcobinamide-GDP biosynthesis from cobyrinate a,c-diamide
Organism: an organism or community that the file does not name
3 reactions and 2 genes.

reaction | equation | compartment | EC | gene rule | PMID
adenosylcobyric acid synthase (glutamine-hydrolysing) | 4 H2O + 4 ATP + 4 L-Glutamine + Adenosyl cobyrinate diamide -> 4 H+ + 4 ADP + 4 Phosphate + 4 L-Glutamate + Adenosylcobyric acid | cytosol | 6.3.5.10 | CP102262_1_2057 | -
adenosylcobyric acid:(R)-1-aminopropan-2-yl phosphate ligase | ATP + Adenosylcobyric acid + (R)-1-Aminopropan-2-yl phosphate -> H+ + ADP + Phosphate + Adenosyl cobinamide phosphate | cytosol | 6.3.1.10 | CP102262_1_2059 | -
adenosylcobyric acid:(R)-1-aminopropan-2-ol ligase (ADP-forming) | ATP + Adenosylcobyric acid + 1-Aminopropan-2-ol -> H+ + ADP + Phosphate + Adenosyl cobinamide | cytosol | 6.3.1.10 | CP102262_1_2059 | -